One subsystem of Pseudomonas putida KT2440 (brsynth/rptools), a genome-scale metabolic model of Pseudomonas putida KT2440: 9 reactions and 6 genes.

1. R40B289AD, EC 3.1.3.5
   H2O + XMP => xanthosine + phosphate  (periplasmic space)
   Genes: Q88N04_PSEPK
   Rhea 28530, 28531; KEGG R02719; MetaNetX MNXR102029

2. R4F682028, EC 3.1.3.5, 3.1.3.99
   IMP + H2O => inosine + phosphate  (periplasmic space)
   Genes: Q88N04_PSEPK
   Rhea 27718, 27719; KEGG R01126; MetaNetX MNXR102030

3. R66288949, EC 1.1.1.205
   IMP + H2O + NAD(+) => H(+) + NADH + XMP  (cytoplasm)
   Genes: Q88P22_PSEPK
   Rhea 11708, 11709; KEGG R01130; MetaNetX MNXR100830

4. RE502D1FD, EC 3.1.3.5
   H2O + XMP => xanthosine + phosphate  (cytoplasm)
   Genes: SURE_PSEPK
   Rhea 28530, 28531; KEGG R02719; MetaNetX MNXR102029

5. R86A29F14, EC 3.2.2.1
   H2O + xanthosine => xanthine + D-ribose  (cytoplasm)
   Genes: Q88K32_PSEPK
   Rhea 27994, 27995; KEGG R02143; MetaNetX MNXR105245

6. RC632F7CC, EC 1.17.1.4
   xanthine + H2O + NAD(+) => H(+) + NADH + urate  (cytoplasm)
   Genes: Q88F20_PSEPK and Q88F21_PSEPK
   Rhea 16669, 16670; KEGG R02103; MetaNetX MNXR105225

7. R8796A875, EC 3.1.3.5, 3.1.3.99
   IMP + H2O => inosine + phosphate  (cytoplasm)
   Genes: SURE_PSEPK
   Rhea 27718, 27719; KEGG R01126; MetaNetX MNXR102030

8. RF9CBCBAA, EC 3.2.2.1, 3.2.2.2, 3.2.2.8
   H2O + inosine => hypoxanthine + D-ribose  (cytoplasm)
   Genes: Q88K32_PSEPK
   Rhea 16657, 16658; KEGG R01770; MetaNetX MNXR100844

9. R9716CFA1, EC 1.17.1.4
   H2O + hypoxanthine + NAD(+) => H(+) + NADH + xanthine  (cytoplasm)
   Genes: Q88F20_PSEPK and Q88F21_PSEPK
   Rhea 24670, 24671; KEGG R01768; MetaNetX MNXR100747

Genes: Q88N04_PSEPK, Q88P22_PSEPK, Q88K32_PSEPK, SURE_PSEPK, Q88F20_PSEPK, Q88F21_PSEPK

Subsystem: metacyc:adenosine nucleotides degradation I